Pathway: Mycolic acid biosynthesis - Klebsiella pneumoniae subsp. pneumoniae KPNIH27
KEGG pathway kpz00074
Organism: Klebsiella pneumoniae subsp. pneumoniae KPNIH27 (Prokaryotes > Bacteria > Enterobacteria > Klebsiella)
Genes are placed on KEGG's reference pathway by orthology. The organism may not use every step.
Only part of this genome's gene assignments is listed here.
Class: Metabolism > Lipid metabolism

Mycolic acids are alpha-alkyl, beta-hydroxy long-chain fatty acids, which are essential components of the cell walls of mycobacteria and related bacteria such as Nocardia and Rhodococcus. The structures of mycolic acids are composed of a meromycolic chain and an alpha-branch. Functional groups and carbon chain lengths vary depending on the genus, species and strain levels of bacteria. Corynebacteria also synthesize mycolic acids, called corynomycolic acids, which are shorter and less modified than mycobacterial mycolic acids. In mycobacteria, the biosynthetic pathway starts with de novo synthesis and elongation of fatty acids by FAS I and FAS II, respectively. FAS II products undergo further elongation, desaturation and modification to produce meromycolic acids, while carboxylation of very-long-chain acyl-CoA further elongated by FAS I yields carboxyacyl-CoA (alpha-branch). Mycolic beta-ketoester formed by condensation of the activated meromycolic chain and the carboxylated acyl chain, upon reduction, leads to the mature mycolate, TMM (trehalose monomycolate). Mycolyltransferase (Ag85) then catalyzes the transfer of a mycolate from TMM to the cell wall arabinogalactan and to other TMMs to form mAGP and TDM (trehalose dimycolate), respectively.

Reactions:
  Malonyl-CoA + Acyl-carrier protein => Malonyl-[acyl-carrier protein]. Malonyl-CoA + Acyl-carrier protein <=> CoA + Malonyl-[acyl-carrier protein] (R01626, EC 2.3.1.39). Catalysed by [acyl-carrier-protein] S-malonyltransferase: KPNIH27_09300.
  Apo-[acyl-carrier protein] => Acyl-carrier protein. CoA + Apo-[acyl-carrier protein] <=> Adenosine 3',5'-bisphosphate + Acyl-carrier protein (R01625, EC 2.7.8.7). Catalysed by holo-[acyl-carrier protein] synthase: acpS (KPNIH27_19230).
